bin45.mdl (vicru93/Community-scale-metabolic-modelling-in-AD): Porphyrin and chlorophyll metabolism
Organism: an organism or community that the file does not name
18 reactions and 2 genes.
The model file names no subsystems; reactions are grouped by the subsystem or pathway that their identifiers have in BiGG, VMH, KEGG or MetaCyc, so a group may be only a fragment of its pathway.

1. ATP:cob(I)yrinic acid-a,c-diamide Cobeta-adenosyltransferase, EC 2.5.1.17
   ATP + H+ + Cob(I)yrinate diamide → Triphosphate + Adenosyl cobyrinate diamide  (cytosol)
   Genes: bin45_IDBA_re-assembly_contigs.fa_assembly.RAST.CDS.680 and bin45_IDBA_re-assembly_contigs.fa_assembly.RAST.CDS.680_mRNA
   Rhea 11531; KEGG R05220; MetaNetX MNXR134526, MNXR109401

2. [c0], EC 2.5.1.17
   2 ATP + Reduced-Flavoproteins + 2 Cbi(II) ⇌ 3 H+ + 2 Triphosphate + 2 Adenosyl cobinamide + Oxidized-Flavoproteins  (cytosol)
   Genes: bin45_IDBA_re-assembly_contigs.fa_assembly.RAST.CDS.680 and bin45_IDBA_re-assembly_contigs.fa_assembly.RAST.CDS.680_mRNA
   Rhea 14726; MetaNetX MNXR96465

3. ATP:cob(I)alamin Co-beta-adenosyltransferase, EC 2.5.1.17
   ATP + Cbl ⇌ Calomide + Triphosphate  (cytosol)
   Genes: bin45_IDBA_re-assembly_contigs.fa_assembly.RAST.CDS.680 and bin45_IDBA_re-assembly_contigs.fa_assembly.RAST.CDS.680_mRNA
   Rhea 28674; KEGG R01492; MetaNetX MNXR141889, MNXR126347

4. Adenosyl cobinamide kinase, EC 2.7.1.156
   ATP + Adenosyl cobinamide → Adenosyl cobinamide phosphate + ADP + H+  (cytosol)
   Rhea 15770, 15772; KEGG R05221; MetaNetX MNXR95465

5. Adenosyl cobinamide phosphate guanyltransferase, EC 2.7.7.62
   GTP + Adenosyl cobinamide phosphate → Adenosylcobinamide-GDP + PPi + H+  (cytosol)
   Rhea 22715; KEGG R05222; MetaNetX MNXR95216

6. Adenosylcobalamin 5'-phosphate synthase, EC 2.7.8.26
   alpha-Ribazole + Adenosylcobinamide-GDP → H+ + GMP + Calomide  (cytosol)
   Rhea 16052; KEGG R05223; MetaNetX MNXR125857

7. ATP:cobinamide Cobeta-adenosyltransferase, EC 2.5.1.17
   ATP + H+ + Cobinamide → Triphosphate + Adenosyl cobinamide  (cytosol)
   Genes: bin45_IDBA_re-assembly_contigs.fa_assembly.RAST.CDS.680 and bin45_IDBA_re-assembly_contigs.fa_assembly.RAST.CDS.680_mRNA
   Rhea 14728; KEGG R07268; MetaNetX MNXR110951, MNXR134792

8. 5-aminolevulinate hydro-lyase (adding 5-aminolevulinate and cyclizing; porphobilinogen-forming), EC 4.2.1.24
   2 5-Aminolevulinate → 2 H2O + H+ + Porphobilinogen  (cytosol)
   Rhea 24067; KEGG R00036; MetaNetX MNXR103095

9. porphobilinogen:(4-[2-carboxyethyl]-3-[carboxymethyl]pyrrol-2-yl)methyltransferase (hydrolysing), EC 4.3.1.8, 2.5.1.61
   4 Porphobilinogen + H2O → Hydroxymethylbilane + 4 NH3  (cytosol)
   Rhea 13188, 13186; KEGG R00084; MetaNetX MNXR100658

10. Hydroxymethylbilane hydro-lyase(cyclizing), EC 4.2.1.75
   Hydroxymethylbilane → UroporphyrinogenIII + H2O  (cytosol)
   Rhea 18968; KEGG R03165; MetaNetX MNXR105139

11. S-Adenosyl-L-methionine:uroporphyrin-III C-methyltransferase, EC 2.1.1.107
   2 S-Adenosyl-L-methionine + UroporphyrinogenIII → 2 S-Adenosyl-homocysteine + H+ + Precorrin 2  (cytosol)
   Rhea 32460, 19090; KEGG R03194; MetaNetX MNXR105137

12. S-Adenosyl-L-methionine:uroporphyrin-III C-methyltransferase, EC 1.3.1.76
   Precorrin 2 + NAD → Sirohydrochlorin + NADH + 2 H+  (cytosol)
   Rhea 15616; KEGG R03947; MetaNetX MNXR104373

13. S-Adenosyl-L-methionine:uroporphyrin-III C-methyltransferase, EC 4.99.1.4
   Sirohydrochlorin + Fe2+ → 2 H+ + Siroheme  (cytosol)
   Rhea 24361, 24363; KEGG R02864; MetaNetX MNXR104375

14. Uroporphyrinogen-III carboxy-lyase, EC 4.1.1.37
   4 H+ + UroporphyrinogenIII → 4 CO2 + CoproporphyrinogenIII  (cytosol)
   Rhea 19868, 19866; KEGG R03197; MetaNetX MNXR105140

15. coproporphyrinogen-III:S-adenosyl-L-methionine oxidoreductase(decarboxylating), EC 1.3.99.22, 1.3.98.3
   CoproporphyrinogenIII + 2 S-Adenosyl-L-methionine → 2 CO2 + 2 L-Methionine + ProtoporphyrinogenIX + 2 5'-Deoxyadenosine  (cytosol)
   Rhea 15426, 15428; KEGG R06895; MetaNetX MNXR96881

16. Nicotinate-nucleotide:dimethylbenzimidazole phospho-D-ribosyltransferase, EC 2.4.2.21
   Nicotinate ribonucleotide + Dimethylbenzimidazole → H+ + Niacin + alpha-Ribazole 5'-phosphate  (cytosol)
   Rhea 11197, 11199; KEGG R04148; MetaNetX MNXR139254, MNXR101979

17. alpha-ribazole 5-phosphate phosphatase, EC 3.1.3.73
   alpha-Ribazole 5'-phosphate + H2O → alpha-Ribazole + Phosphate  (cytosol)
   Rhea 30370, 24459; KEGG R04594; MetaNetX MNXR104116

18. protoheme ferro-lyase (protoporphyrin-forming), EC 4.99.1.1
   Protoporphyrin + Fe2+ → Heme + 2 H+  (cytosol)
   Rhea 22587, 22586; KEGG R00310; MetaNetX MNXR99471, MNXR138966